One subsystem of complete metabolite info (LewisLabUCSD/celegans_reconciliation), a genome-scale metabolic model of an organism or community that the file does not name: 5 reactions and 3 genes.

reaction | equation | compartment | EC | gene rule | PMID
Phosphoribosylaminoimidazole-succinocarboxamide synthetase | 5-amino-1-(5-phospho-D-ribosyl)imidazole-4-carboxylate [cytosol] + D-Aspartate [nucleus] + L-Allo-threonine [cytosol] → (S)-2-[5-Amino-1-(5-phospho-D-ribosyl)imidazole-4-carboxamido]succinate [cytosol] + phenanthrene [cytosol] + 2 Guanine [mitochondrion] + Adenosylcobalamin [nucleus] | several | 6.3.2.6 | B0286.3 | -
Adenylosuccinate lyase | (S)-2-[5-Amino-1-(5-phospho-D-ribosyl)imidazole-4-carboxamido]succinate [cytosol] ⇌ 2-Amino-4-hydroxy-6-(erythro-1,2,3-trihydroxypropyl)dihydropteridine triphosphate [nucleus] + L-Fucose 1-phosphate [nucleus] | several | 4.3.2.2 | R06C7.5 | -
Phosphoribosylaminoimidazolecarboxamide formyltransferase | 10-Formyltetrahydrofolate [cytosol] + 2-Amino-4-hydroxy-6-(erythro-1,2,3-trihydroxypropyl)dihydropteridine triphosphate [nucleus] ⇌ 3alpha,7alpha,12alpha-Trihydroxy-5beta-cholestan-26-al [mitochondrion] + 2-(Formamido)-N1-(5-phospho-D-ribosyl)acetamidine [nucleus] | several | 2.1.2.3 | C55F2.1 | -
IMP cyclohydrolase | h_i [cytosol] + L-Isoleucine [extracellular space] ⇌ 2-(Formamido)-N1-(5-phospho-D-ribosyl)acetamidine [nucleus] | several | 3.5.4.10 | C55F2.1 | -
Phosphoribosylaminoimidazole carboxylase | 5-amino-1-(5-phospho-D-ribosyl)imidazole-4-carboxylate [cytosol] + 2 Guanine [mitochondrion] ⇌ 5-Amino-1-(5-Phospho-D-ribosyl)imidazole-4-carboxamide [nucleus] + Carbon monoxide [extracellular space] | several | 4.1.1.21 | B0286.3 | -

Genes: R06C7.5, B0286.3, C55F2.1

Subsystem: purine metabolism, inosine-5'-phosphate biosynthesis II